One subsystem of AGORA2 Acinetobacter baumannii ZWS1219, a genome-scale metabolic model of Acinetobacter baumannii ZWS1219, version 2.01: 307 reactions (part 1 of 2).

1. 2-Hydroxyphenylacetate diffusion extracellular to periplasm
   2-Hydroxyphenylacetate [extracellular space] ⇌ 2-Hydroxyphenylacetate [periplasm]

2. 2-Hydroxyphenylacetate transport in via proton symport reversible, periplasmatic
   2-Hydroxyphenylacetate [periplasm] + H+ [periplasm] ⇌ 2-Hydroxyphenylacetate [cytosol] + H+ [cytosol]

3. 4-Aminobutanoate diffusion extracellular to periplasm
   4-Aminobutanoate [extracellular space] ⇌ 4-Aminobutanoate [periplasm]

4. Transport of 4-Aminobutyrate  via Proton Symport, Reversible, periplasmatic
   4-Aminobutanoate [periplasm] + H+ [periplasm] ⇌ 4-Aminobutanoate [cytosol] + H+ [cytosol]

5. 4-hydroxyphenylacetate diffusion extracellular to periplasm
   4-hydroxyphenylacetate [extracellular space] ⇌ 4-hydroxyphenylacetate [periplasm]

6. hydroxyphenylacetate transport in via proton symporter, periplasmatic
   4-hydroxyphenylacetate [periplasm] + H+ [periplasm] ⇌ 4-hydroxyphenylacetate [cytosol] + H+ [cytosol]

7. 7-Aminoclonazepam diffusion extracellular to periplasm
   7-Aminoclonazepam [extracellular space] ⇌ 7-Aminoclonazepam [periplasm]

8. 7-Aminoclonazepam transport, reversible, hypothetical reaction, periplasmatic
   7-Aminoclonazepam [periplasm] ⇌ 7-Aminoclonazepam [cytosol]

9. acetoacetate diffusion extracellular to periplasm
   Acetoacetate [extracellular space] ⇌ Acetoacetate [periplasm]

10. Acetoacetate Transport via Proton Symport, periplasmatic
   Acetoacetate [periplasm] + H+ [periplasm] ⇌ Acetoacetate [cytosol] + H+ [cytosol]

11. acetaldehyde diffusion extracellular to periplasm
   Acetaldehyde [extracellular space] ⇌ Acetaldehyde [periplasm]

12. Acetaldehyde Reversible Transport, periplasmatic
   Acetaldehyde [periplasm] ⇌ Acetaldehyde [cytosol]

13. N-acetyl-D-glucosamine diffusion extracellular to periplasm
   N-acetyl-D-glucosamine [extracellular space] ⇌ N-acetyl-D-glucosamine [periplasm]

14. N-Acetyl-D-glucosamine transport via PEP:Pyr PTS, periplasmatic
   N-acetyl-D-glucosamine [periplasm] + Phosphoenolpyruvate [cytosol] → N-acetyl-D-glucosamine 6-phosphate(2-) [cytosol] + Pyruvate [cytosol]

15. acetate diffusion extracellular to periplasm
   Acetate [extracellular space] ⇌ Acetate [periplasm]

16. acetate transporter, periplasmatic
   Acetate [periplasm] ⇌ Acetate [cytosol]

17. Adenine diffusion extracellular to periplasm
   Adenine [extracellular space] ⇌ Adenine [periplasm]

18. Adenosylcobalamin diffusion extracellular to periplasm
   Adenosylcobalamin [extracellular space] ⇌ Adenosylcobalamin [periplasm]

19. Adenosylcobalamin transport via ABC system, periplasmatic
   Adenosylcobalamin [periplasm] + ATP [cytosol] + H2O [cytosol] → Adenosylcobalamin [cytosol] + ADP [cytosol] + H+ [cytosol] + phosphate [cytosol]

20. 2-Oxoglutarate diffusion extracellular to periplasm
   2-Oxoglutarate [extracellular space] ⇌ 2-Oxoglutarate [periplasm]

21. 2-oxoglutarate reversible transport via symport, periplasmatic
   2-Oxoglutarate [periplasm] + H+ [periplasm] ⇌ 2-Oxoglutarate [cytosol] + H+ [cytosol]

22. L-alanyl-L-aspartate diffusion extracellular to periplasm
   L-alanyl-L-aspartate [extracellular space] ⇌ L-alanyl-L-aspartate [periplasm]

23. L-alanyl-L-aspartate transport via ABC system, periplasmatic
   L-alanyl-L-aspartate [periplasm] + ATP [cytosol] + H2O [cytosol] → ADP [cytosol] + L-alanyl-L-aspartate [cytosol] + H+ [cytosol] + phosphate [cytosol]

24. L-alanyl-L-glutamine diffusion extracellular to periplasm
   L-alanyl-L-glutamine [extracellular space] ⇌ L-alanyl-L-glutamine [periplasm]

25. L-alanyl-L-glutamine transport via ABC system, periplasmatic
   L-alanyl-L-glutamine [periplasm] + ATP [cytosol] + H2O [cytosol] → ADP [cytosol] + L-alanyl-L-glutamine [cytosol] + H+ [cytosol] + phosphate [cytosol]

26. L-alanyl-L-glutamate diffusion extracellular to periplasm
   L-alanyl-L-glutamate [extracellular space] ⇌ L-alanyl-L-glutamate [periplasm]

27. L-alanyl-L-glutamate transport via ABC system, periplasmatic
   L-alanyl-L-glutamate [periplasm] + ATP [cytosol] + H2O [cytosol] → ADP [cytosol] + L-alanyl-L-glutamate [cytosol] + H+ [cytosol] + phosphate [cytosol]

28. L-alanylglycine diffusion extracellular to periplasm
   L-alanylglycine [extracellular space] ⇌ L-alanylglycine [periplasm]

29. L-alanylglycine transport via ABC system, periplasmatic
   L-alanylglycine [periplasm] + ATP [cytosol] + H2O [cytosol] → ADP [cytosol] + L-alanylglycine [cytosol] + H+ [cytosol] + phosphate [cytosol]

30. L-alanyl-L-histidine diffusion extracellular to periplasm
   L-alanyl-L-histidine [extracellular space] ⇌ L-alanyl-L-histidine [periplasm]

31. L-alanyl-L-histidine transport via ABC system, periplasmatic
   L-alanyl-L-histidine [periplasm] + ATP [cytosol] + H2O [cytosol] → ADP [cytosol] + L-alanyl-L-histidine [cytosol] + H+ [cytosol] + phosphate [cytosol]

32. L-alanyl-L-leucine diffusion extracellular to periplasm
   L-alanyl-L-leucine [extracellular space] ⇌ L-alanyl-L-leucine [periplasm]

33. L-alanyl-L-leucine transport via ABC system, periplasmatic
   L-alanyl-L-leucine [periplasm] + ATP [cytosol] + H2O [cytosol] → ADP [cytosol] + L-alanyl-L-leucine [cytosol] + H+ [cytosol] + phosphate [cytosol]

34. L-alanyl-L-threonine diffusion extracellular to periplasm
   L-alanyl-L-threonine [extracellular space] ⇌ L-alanyl-L-threonine [periplasm]

35. L-alanyl-L-threonine transport via ABC system, periplasmatic
   L-alanyl-L-threonine [periplasm] + ATP [cytosol] + H2O [cytosol] → ADP [cytosol] + L-alanyl-L-threonine [cytosol] + H+ [cytosol] + phosphate [cytosol]

36. D-alanine diffusion extracellular to periplasm
   D-alanine [extracellular space] ⇌ D-alanine [periplasm]

37. D-Alanine Transport via Proton Symport, periplasmatic
   D-alanine [periplasm] + H+ [periplasm] ⇌ D-alanine [cytosol] + H+ [cytosol]

38. L-alanine diffusion extracellular to periplasm
   L-alanine [extracellular space] ⇌ L-alanine [periplasm]

39. Transport of Alanine via Pat4, periplasmatic
   L-alanine [periplasm] ⇌ L-alanine [cytosol]

40. L-alanine transport in via proton symport, periplasmatic
   L-alanine [periplasm] + H+ [periplasm] → L-alanine [cytosol] + H+ [cytosol]

41. Alanine-Sodium Symporter, periplasmatic
   L-alanine [periplasm] + Sodium [periplasm] → L-alanine [cytosol] + Sodium [cytosol]

42. Allantoin diffusion extracellular to periplasm
   Allantoin [extracellular space] ⇌ Allantoin [periplasm]

43. Allatoin transport in via proton symport, periplasmatic
   Allantoin [periplasm] + H+ [periplasm] ⇌ Allantoin [cytosol] + H+ [cytosol]

44. 7-Amino Nitrozepam diffusion extracellular to periplasm
   7-Amino Nitrozepam [extracellular space] ⇌ 7-Amino Nitrozepam [periplasm]

45. 7-Amino Nitrozepam transport, reversible, hypothetical reaction, periplasmatic
   7-Amino Nitrozepam [periplasm] ⇌ 7-Amino Nitrozepam [cytosol]

46. Arbutin diffusion extracellular to periplasm
   Arbutin [extracellular space] ⇌ Arbutin [periplasm]

47. arbutin transport via PEP:Pyr PTS, periplasmatic
   Arbutin [periplasm] + Phosphoenolpyruvate [cytosol] → Arbutin 6-phosphate [cytosol] + Pyruvate [cytosol]

48. L-arginine diffusion extracellular to periplasm
   L-arginine [extracellular space] ⇌ L-arginine [periplasm]

49. L arginine transport in via proton symport, periplasmatic
   L-arginine [periplasm] + H+ [periplasm] → L-arginine [cytosol] + H+ [cytosol]

50. Y+Lat2 Utilized Transport, periplasmatic
   L-arginine [periplasm] + Ornithine [cytosol] ⇌ L-arginine [cytosol] + Ornithine [periplasm]

51. ornithine transport via ABC system, periplasmatic, EC 3.6.3.21
   ATP [cytosol] + H2O [cytosol] + Ornithine [periplasm] → ADP [cytosol] + H+ [cytosol] + Ornithine [cytosol] + phosphate [cytosol]

52. Ornithine diffusion extracellular to periplasm
   Ornithine [extracellular space] ⇌ Ornithine [periplasm]

53. L-aspartate diffusion extracellular to periplasm
   L-aspartate [extracellular space] ⇌ L-aspartate [periplasm]

54. L-aspartate transport via ABC system, periplasmatic, EC 3.6.3.21
   L-aspartate [periplasm] + ATP [cytosol] + H2O [cytosol] → ADP [cytosol] + L-aspartate [cytosol] + H+ [cytosol] + phosphate [cytosol]

55. L-aspartate reversible transport via proton symport, periplasmatic
   L-aspartate [periplasm] + H+ [periplasm] ⇌ L-aspartate [cytosol] + H+ [cytosol]

56. Aspartate transport via proton symport (2 H) irreversible, periplasmatic
   L-aspartate [periplasm] + 2 H+ [periplasm] → L-aspartate [cytosol] + 2 H+ [cytosol]

57. (R)-3-hydroxybutyrate diffusion extracellular to periplasm
   (R)-3-hydroxybutyrate [extracellular space] ⇌ (R)-3-hydroxybutyrate [periplasm]

58. Transport of (R)-3-hydroxybutanoate [extraorganism-cytosol](passive), periplasmatic
   (R)-3-hydroxybutyrate [periplasm] ⇌ (R)-3-hydroxybutyrate [cytosol]

59. butanesulfonate diffusion extracellular to periplasm
   butanesulfonate [extracellular space] ⇌ butanesulfonate [periplasm]

60. butanesulfonate transport via ABC system, periplasmatic
   ATP [cytosol] + butanesulfonate [periplasm] + H2O [cytosol] → ADP [cytosol] + butanesulfonate [cytosol] + H+ [cytosol] + phosphate [cytosol]

61. butyrate diffusion extracellular to periplasm
   Butyrate [extracellular space] ⇌ Butyrate [periplasm]

62. Butyrate Transport via Proton Symport, Reversible, periplasmatic
   Butyrate [periplasm] + H+ [periplasm] ⇌ Butyrate [cytosol] + H+ [cytosol]

63. calcium(2+) diffusion extracellular to periplasm, EC 3.6.3.8
   calcium(2+) [extracellular space] ⇌ calcium(2+) [periplasm]

64. Calcium transport via proton antiport, irreversible, periplasmatic
   calcium(2+) [periplasm] + H+ [cytosol] → calcium(2+) [cytosol] + H+ [periplasm]

65. Cob(I)alamin diffusion extracellular to periplasm
   Cob(I)alamin [extracellular space] ⇌ Cob(I)alamin [periplasm]

66. Cob(1)alamin transport via ABC system, periplasmatic, EC 3.6.3.33
   ATP [cytosol] + Cob(I)alamin [periplasm] + H2O [cytosol] → ADP [cytosol] + Cob(I)alamin [cytosol] + H+ [cytosol] + phosphate [cytosol]

67. Cob(II)alamin diffusion extracellular to periplasm
   Cob(II)alamin [extracellular space] ⇌ Cob(II)alamin [periplasm]

68. Cob(II)alamin transport via ABC system, periplasmatic
   ATP [cytosol] + Cob(II)alamin [periplasm] + H2O [cytosol] → ADP [cytosol] + Cob(II)alamin [cytosol] + H+ [cytosol] + phosphate [cytosol]

69. cadmium transport out via ABC system, periplasmatic
   ATP [cytosol] + Cadmium [cytosol] + H2O [cytosol] → ADP [cytosol] + Cadmium [periplasm] + H+ [cytosol] + phosphate [cytosol]

70. cadmium transport out via antiport, reversible, periplasmatic
   Cadmium [cytosol] + H+ [periplasm] + potassium [periplasm] ⇌ Cadmium [periplasm] + H+ [cytosol] + potassium [cytosol]

71. Cadmium diffusion extracellular to periplasm
   Cadmium [extracellular space] ⇌ Cadmium [periplasm]

72. potassium transport via uniport reversible (facilitated diffusion), periplasmatic
   potassium [periplasm] ⇌ potassium [cytosol]

73. potassium proton antiporter irreversible, periplasmatic
   H+ [periplasm] + potassium [cytosol] → H+ [cytosol] + potassium [periplasm]

74. potassium diffusion extracellular to periplasm
   potassium [extracellular space] ⇌ potassium [periplasm]

75. ZN2t4, periplasmatic
   H+ [periplasm] + potassium [periplasm] + Zinc [cytosol] ⇌ H+ [cytosol] + potassium [cytosol] + Zinc [periplasm]

76. Zinc diffusion extracellular to periplasm
   Zinc [extracellular space] ⇌ Zinc [periplasm]

77. zinc transport via ABC system, periplasmatic, EC 3.6.3.5
   ATP [cytosol] + H2O [cytosol] + Zinc [periplasm] → ADP [cytosol] + H+ [cytosol] + phosphate [cytosol] + Zinc [cytosol]

78. L-cysteinylglycine diffusion extracellular to periplasm
   L-cysteinylglycine [extracellular space] ⇌ L-cysteinylglycine [periplasm]

79. L-cysteinylglycine transport via ABC system, periplasmatic
   ATP [cytosol] + L-cysteinylglycine [periplasm] + H2O [cytosol] → ADP [cytosol] + L-cysteinylglycine [cytosol] + H+ [cytosol] + phosphate [cytosol]

80. Chloramphenicol diffusion extracellular to periplasm
   Chloramphenicol [extracellular space] ⇌ Chloramphenicol [periplasm]

81. Chloramphenicol transport, reversible, hypothetical reaction, periplasmatic
   Chloramphenicol [periplasm] ⇌ Chloramphenicol [cytosol]

82. Choline diffusion extracellular to periplasm
   Choline [extracellular space] ⇌ Choline [periplasm]

83. choline transport via proton symport, reversible, periplasmatic
   Choline [periplasm] + H+ [periplasm] ⇌ Choline [cytosol] + H+ [cytosol]

84. Citrate diffusion extracellular to periplasm
   Citrate [extracellular space] ⇌ Citrate [periplasm]

85. iron (III) dicitrate transport via ABC system, periplasmatic
   ATP [cytosol] + 2 Citrate [periplasm] + Fe3+ [periplasm] + H2O [cytosol] → ADP [cytosol] + 2 Citrate [cytosol] + Fe3+ [cytosol] + H+ [cytosol] + phosphate [cytosol]

86. Chloride diffusion extracellular to periplasm
   Chloride [extracellular space] ⇌ Chloride [periplasm]

87. Major Facilitator(MFS) TCDB:2.A.1.14.6, periplasmatic
   Chloride [periplasm] ⇌ Chloride [cytosol]

88. carbon dioxide diffusion extracellular to periplasm
   CO2 [extracellular space] ⇌ CO2 [periplasm]

89. CO2 Transporter via Diffusion, periplasmatic
   CO2 [periplasm] ⇌ CO2 [cytosol]

90. Co2+ diffusion extracellular to periplasm
   Co2+ [extracellular space] ⇌ Co2+ [periplasm]

91. cobalt transport in/out via permease (no H+), periplasmatic
   Co2+ [cytosol] ⇌ Co2+ [periplasm]

92. cytosine diffusion extracellular to periplasm
   cytosine [extracellular space] ⇌ cytosine [periplasm]

93. cytosine transport in via proton symport, periplasmatic
   cytosine [periplasm] + H+ [periplasm] → cytosine [cytosol] + H+ [cytosol]

94. Cu2+ diffusion extracellular to periplasm
   Cu2+ [extracellular space] ⇌ Cu2+ [periplasm]

95. Copper transport via ABC system, periplasmatic
   ATP [cytosol] + Cu2+ [periplasm] + H2O [cytosol] → ADP [cytosol] + Cu2+ [cytosol] + H+ [cytosol] + phosphate [cytosol]

96. Copper export via ATPase, periplasmatic
   ATP [cytosol] + Cu2+ [cytosol] + H2O [cytosol] → ADP [cytosol] + Cu2+ [periplasm] + H+ [cytosol] + phosphate [cytosol]

97. Cyanate diffusion extracellular to periplasm
   Cyanate [extracellular space] ⇌ Cyanate [periplasm]

98. Cyanate transport via proton symport, periplasmatic
   Cyanate [periplasm] + H+ [periplasm] → Cyanate [cytosol] + H+ [cytosol]

99. Clonazepam diffusion extracellular to periplasm
   Clonazepam [extracellular space] ⇌ Clonazepam [periplasm]

100. Clonazepam transport, reversible, hypothetical reaction, periplasmatic
   Clonazepam [periplasm] ⇌ Clonazepam [cytosol]

101. ethanesulfonate diffusion extracellular to periplasm
   ethanesulfonate [extracellular space] ⇌ ethanesulfonate [periplasm]

102. ethanesulfonate transport via ABC system, periplasmatic
   ATP [cytosol] + ethanesulfonate [periplasm] + H2O [cytosol] → ADP [cytosol] + ethanesulfonate [cytosol] + H+ [cytosol] + phosphate [cytosol]

103. ethanol diffusion extracellular to periplasm
   Ethanol [extracellular space] ⇌ Ethanol [periplasm]

104. ethanol reversible transport via proton symport, periplasmatic
   Ethanol [periplasm] + H+ [periplasm] ⇌ Ethanol [cytosol] + H+ [cytosol]

105. Fe2+ diffusion extracellular to periplasm
   Fe2+ [extracellular space] ⇌ Fe2+ [periplasm]

106. iron (II) transport via ABC system, periplasmatic
   ATP [cytosol] + Fe2+ [periplasm] + H2O [cytosol] → ADP [cytosol] + Fe2+ [cytosol] + H+ [cytosol] + phosphate [cytosol]

107. Fe3+ diffusion extracellular to periplasm
   Fe3+ [extracellular space] ⇌ Fe3+ [periplasm]

108. iron (III) transport via ABC system, periplasmatic, EC 3.6.3.30
   ATP [cytosol] + Fe3+ [periplasm] + H2O [cytosol] → ADP [cytosol] + Fe3+ [cytosol] + H+ [cytosol] + phosphate [cytosol]

109. Ferrichrome diffusion extracellular to periplasm
   Ferrichrome [extracellular space] ⇌ Ferrichrome [periplasm]

110. Ferrichrome transport via ABC module, periplasmatic, EC 3.6.3.34
   ATP [cytosol] + Ferrichrome [periplasm] + H2O [cytosol] → ADP [cytosol] + Ferrichrome [cytosol] + H+ [cytosol] + phosphate [cytosol]

111. D-Fructose diffusion extracellular to periplasm
   D-Fructose [extracellular space] ⇌ D-Fructose [periplasm]

112. D-fructose transport via PEP:Pyr PTS, periplasmatic
   D-Fructose [periplasm] + Phosphoenolpyruvate [cytosol] → D-Fructose 1-phosphate [cytosol] + Pyruvate [cytosol]

113. Fumarate diffusion extracellular to periplasm
   Fumarate [extracellular space] ⇌ Fumarate [periplasm]

114. Fumarate transport via proton symport (2 H), periplasmatic
   Fumarate [periplasm] + 2 H+ [periplasm] → Fumarate [cytosol] + 2 H+ [cytosol]

115. Fumarate transport via diffusion, periplasmatic
   Fumarate [cytosol] ⇌ Fumarate [periplasm]

116. D-Galactonate diffusion extracellular to periplasm
   D-Galactonate [extracellular space] ⇌ D-Galactonate [periplasm]

117. D-galactonate transport via proton symport, reversible, periplasmatic
   D-Galactonate [periplasm] + H+ [periplasm] ⇌ D-Galactonate [cytosol] + H+ [cytosol]

118. galactitol diffusion extracellular to periplasm
   galactitol [extracellular space] ⇌ galactitol [periplasm]

119. Galactitol transport via PEP:Pyr PTS, periplasmatic
   galactitol [periplasm] + Phosphoenolpyruvate [cytosol] → Galactitol 1-phosphate [cytosol] + Pyruvate [cytosol]

120. D-Glucosamine diffusion extracellular to periplasm
   D-Glucosamine [extracellular space] ⇌ D-Glucosamine [periplasm]

121. D-glucosamine transport via PEP:Pyr PTS, periplasmatic
   D-Glucosamine [periplasm] + Phosphoenolpyruvate [cytosol] → D-Glucosamine 6-phosphate [cytosol] + Pyruvate [cytosol]

122. glycolaldehyde diffusion extracellular to periplasm
   glycolaldehyde [extracellular space] ⇌ glycolaldehyde [periplasm]

123. Glycoaldehydye reversible transport, periplasmatic
   glycolaldehyde [periplasm] ⇌ glycolaldehyde [cytosol]

124. D-gluconate diffusion extracellular to periplasm
   D-gluconate [extracellular space] ⇌ D-gluconate [periplasm]

125. D-glucose diffusion extracellular to periplasm
   D-glucose [extracellular space] ⇌ D-glucose [periplasm]

126. D-glucose transport via PEP:Pyr PTS, periplasmatic
   D-glucose [periplasm] + Phosphoenolpyruvate [cytosol] → D-Glucose 6-phosphate [cytosol] + Pyruvate [cytosol]

127. L-glutamate diffusion extracellular to periplasm
   L-glutamate [extracellular space] ⇌ L-glutamate [periplasm]

128. L-glutamate transport via ABC system, periplasmatic, EC 3.6.3.21
   ATP [cytosol] + L-glutamate [periplasm] + H2O [cytosol] → ADP [cytosol] + L-glutamate [cytosol] + H+ [cytosol] + phosphate [cytosol]

129. L-glutamate transport via proton symport, reversible, periplasmatic
   L-glutamate [periplasm] + H+ [periplasm] ⇌ L-glutamate [cytosol] + H+ [cytosol]

130. Na+/glutamate symport (reversible), periplasmatic
   L-glutamate [periplasm] + Sodium [periplasm] ⇌ L-glutamate [cytosol] + Sodium [cytosol]

131. Glycyl-L-asparagine diffusion extracellular to periplasm
   Glycyl-L-asparagine [extracellular space] ⇌ Glycyl-L-asparagine [periplasm]

132. Glycyl-L-asparagine transport via ABC system, periplasmatic
   ATP [cytosol] + Glycyl-L-asparagine [periplasm] + H2O [cytosol] → ADP [cytosol] + Glycyl-L-asparagine [cytosol] + H+ [cytosol] + phosphate [cytosol]

133. Glycyl-L-aspartate diffusion extracellular to periplasm
   Glycyl-L-aspartate [extracellular space] ⇌ Glycyl-L-aspartate [periplasm]

134. Glycyl-L-aspartate transport via ABC system, periplasmatic
   ATP [cytosol] + Glycyl-L-aspartate [periplasm] + H2O [cytosol] → ADP [cytosol] + Glycyl-L-aspartate [cytosol] + H+ [cytosol] + phosphate [cytosol]

135. glycine betaine diffusion extracellular to periplasm
   glycine betaine [extracellular space] ⇌ glycine betaine [periplasm]

136. Glycine betaine transport via ABC system, periplasmatic
   ATP [cytosol] + glycine betaine [periplasm] + H2O [cytosol] → ADP [cytosol] + glycine betaine [cytosol] + H+ [cytosol] + phosphate [cytosol]

137. Glycine betaine transport via proton symport, reversible, periplasmatic
   glycine betaine [periplasm] + H+ [periplasm] ⇌ glycine betaine [cytosol] + H+ [cytosol]

138. Gly-Cys diffusion extracellular to periplasm
   Gly-Cys [extracellular space] ⇌ Gly-Cys [periplasm]

139. Gly-Cys ABC transporter, periplasmatic
   ATP [cytosol] + Gly-Cys [periplasm] + H2O [cytosol] → ADP [cytosol] + Gly-Cys [cytosol] + H+ [cytosol] + phosphate [cytosol]

140. Glycyl-L-glutamine diffusion extracellular to periplasm
   Glycyl-L-glutamine [extracellular space] ⇌ Glycyl-L-glutamine [periplasm]

141. Glycyl-L-glutamine transport via ABC system, periplasmatic
   ATP [cytosol] + Glycyl-L-glutamine [periplasm] + H2O [cytosol] → ADP [cytosol] + Glycyl-L-glutamine [cytosol] + H+ [cytosol] + phosphate [cytosol]

142. Glycyl-L-glutamate diffusion extracellular to periplasm
   Glycyl-L-glutamate [extracellular space] ⇌ Glycyl-L-glutamate [periplasm]

143. Glycyl-L-glutamate transport via ABC system, periplasmatic
   ATP [cytosol] + Glycyl-L-glutamate [periplasm] + H2O [cytosol] → ADP [cytosol] + Glycyl-L-glutamate [cytosol] + H+ [cytosol] + phosphate [cytosol]

144. Glycylleucine diffusion extracellular to periplasm
   Glycylleucine [extracellular space] ⇌ Glycylleucine [periplasm]

145. Transport of Glycylleucine by the Apical Pept1 Amino Acid Transporters, periplasmatic
   Glycylleucine [periplasm] + H+ [periplasm] → Glycylleucine [cytosol] + H+ [cytosol]

146. Glycyl-L-methionine diffusion extracellular to periplasm
   Glycyl-L-methionine [extracellular space] ⇌ Glycyl-L-methionine [periplasm]

147. Glycyl-L-methionine transport via ABC system, periplasmatic
   ATP [cytosol] + Glycyl-L-methionine [periplasm] + H2O [cytosol] → ADP [cytosol] + Glycyl-L-methionine [cytosol] + H+ [cytosol] + phosphate [cytosol]

148. Glycylphenylalanine diffusion extracellular to periplasm
   Glycylphenylalanine [extracellular space] ⇌ Glycylphenylalanine [periplasm]

149. Glycyl-L-phenylalanine transport via ABC system, periplasmatic
   ATP [cytosol] + Glycylphenylalanine [periplasm] + H2O [cytosol] → ADP [cytosol] + Glycylphenylalanine [cytosol] + H+ [cytosol] + phosphate [cytosol]

150. Glycylproline diffusion extracellular to periplasm
   Glycylproline [extracellular space] ⇌ Glycylproline [periplasm]

Subsystem: Transport, periplasmatic